One subsystem of Burkholderia.gladioli_17_model (LanCong07/maize), a genome-scale metabolic model of Burkholderia gladioli: 3 reactions and 1 gene.
The model file names no subsystems; reactions are grouped by the subsystem or pathway that their identifiers have in BiGG, VMH, KEGG or MetaCyc, so a group may be only a fragment of its pathway.

1. Glycine hydroxymethyltransferase, reversible, EC 2.1.2.1
   L-Serine + 5,6,7,8-Tetrahydrofolate <-> Glycine + H2O + 5,10-Methylenetetrahydrofolate  (cytosol)

2. Glycerate kinase, EC 2.7.1.165, 2.7.1.31
   ATP + (R)-Glycerate -> D-Glycerate 2-phosphate + ADP + H+  (cytosol)

3. Sarcosine oxidase, EC 1.5.3.1
   H2O + O2 + Sarcosine -> Formaldehyde + Glycine + Hydrogen peroxide  (cytosol)
   Genes: bin2_SPAdes_re_assembly_contigs_fa_26

Subsystem: Glycine and Serine Metabolism